One subsystem of GCF_902166105.1 (pascalaldo/bigg_models_data), a genome-scale metabolic model of an organism or community that the file does not name: 6 reactions and 6 genes.
The model file names no subsystems; reactions are grouped by the subsystem or pathway that their identifiers have in BiGG, VMH, KEGG or MetaCyc, so a group may be only a fragment of its pathway.

1. Glycerol 3 phosphate dehydrogenase  NAD, EC 1.1.1.8, 1.1.1.94
   Dihydroxyacetone phosphate + H+ + NADH <-> Glycerol 3-phosphate + NAD+  (cytosol)
   Genes: CLOINNGCF_902166105_00620 or CLOINNGCF_902166105_05565 or CLOINNGCF_902166105_23180
   Rhea 11092, 11093; KEGG R00842; MetaNetX MNXR99876

2. Phosphatidylglycerol synthase (n-C16:0), EC 2.7.8.5
   CDP-1,2-dihexadecanoylglycerol + Glycerol 3-phosphate -> CMP + H+ + Phosphatidylglycerophosphate (dihexadecanoyl, n-C16:0)  (cytosol)
   Genes: CLOINNGCF_902166105_07355
   MetaNetX MNXR102592

3. Phosphatidylglycerol phosphate phosphatase (n-C16:0), EC 3.1.3.27
   H2O + Phosphatidylglycerophosphate (dihexadecanoyl, n-C16:0) -> Phosphatidylglycerol (dihexadecanoyl, n-C16:0) + Phosphate  (cytosol)
   MetaNetX MNXR102563

4. Cardiolipin synthase (n-C16:0)
   2 Phosphatidylglycerol (dihexadecanoyl, n-C16:0) <-> Cardiolipin (tetrahexadecanoyl, n-C16:0) + Glycerol  (cytosol)
   Genes: CLOINNGCF_902166105_23340
   MetaNetX MNXR96784

5. CLS
   CDP-1,2-dihexadecanoylglycerol + Phosphatidylglycerol (dihexadecanoyl, n-C16:0) <-> Cardiolipin (tetrahexadecanoyl, n-C16:0) + CMP + H+  (cytosol)

6. Sulfite reductase
   5 H+ + 3 NADH + Sulfite -> 3 H2O + Hydrogen sulfide + 3 NAD+  (cytosol)
   Genes: CLOINNGCF_902166105_15880
   KEGG R10146; MetaNetX MNXR104457

Subsystem: Glycerophospholipid metabolism